AGORA2 Staphylococcus aureus subsp aureus ED98: genome-scale metabolic model of Staphylococcus aureus subsp aureus ED98 (version 2.01)
AGORA2 reconstructs the metabolism of human-associated microbes: drafts from KBase/ModelSEED refined with the DEMETER pipeline (Heinken et al. 2023, PMID 36658342).

The model has 1390 reactions, 1159 metabolites and 825 genes. Metabolites by compartment: cytosol 1000, extracellular space 159.

Subsystems (reactions, genes):
- Transport, extracellular: 181, 144
- Exchange/demand reaction: 176, 113
- Glycerophospholipid metabolism: 160, 22
- Fatty acid synthesis: 124, 11
- Cell wall biosynthesis: 74, 32
- Nucleotide interconversion: 67, 30
- Valine, leucine, and isoleucine metabolism: 33, 26
- Glycolysis/gluconeogenesis: 33, 32
- Arginine and proline metabolism: 25, 27
- Ubiquinone and other terpenoid-quinone biosynthesis: 24, 12
- Folate metabolism: 24, 18
- Pyrimidine synthesis: 23, 14
- Pyruvate metabolism: 22, 26
- Glycine, serine, alanine, and threonine metabolism: 22, 23
- Citric acid cycle: 21, 21
- Pentose phosphate pathway: 20, 19
- Methionine and cysteine metabolism: 19, 20
- Peptide metabolism: 18, 3
- Histidine metabolism: 17, 16
- Vitamin B2 metabolism: 14, 13
- Aminosugar metabolism: 13, 16
- Reactions with no subsystem: 13, 19
- Thiamine metabolism: 12, 9
- Vitamin B12 metabolism: 11, 3
- CoA synthesis: 11, 10
- Purine synthesis: 11, 12
- Phenylalanine metabolism: 11, 12
- Purine catabolism: 10, 9
- Heme synthesis: 10, 10
- Pyrimidine catabolism: 10, 4
- NAD metabolism: 10, 8
- Galactose metabolism: 9, 6
- Tryptophan metabolism: 9, 14
- Fatty acid oxidation: 9, 8
- Lysine metabolism: 8, 8
- Alanine and aspartate metabolism: 8, 9
- Terpenoid backbone biosynthesis: 8, 5
- Glutamate metabolism: 7, 8
- Glyoxylate and dicarboxylate metabolism: 7, 8
- Glutathione metabolism: 6, 4
- Urea cycle: 6, 7
- Cholesterol metabolism: 6, 5
- Fructose and mannose metabolism: 6, 6
- Propanoate metabolism: 5, 7
- Butanoate metabolism: 5, 5
- Squalene and cholesterol synthesis: 5, 5
- Starch and sucrose metabolism: 5, 3
- Unassigned: 5, 4
- Beta-alanine metabolism: 4, 3
- Drug metabolism: 4, 3
- Nucleotide salvage pathway: 4, 4
- Biotin metabolism: 4, 5
- Vitamin B6 metabolism: 3, 4
- Pentose and glucuronate interconversions: 3, 3
- Tetrahydrobiopterin metabolism: 3, 2
- Naphthalene degradation: 3, 1
- Inositol phosphate metabolism: 3, 1
- Tyrosine metabolism: 3, 5
- ROS detoxification: 3, 8
- Polycyclic aromatic hydrocarbon degradation: 2, 1
- Aminobenzoate degradation: 2, 2
- Methane metabolism: 2, 2
- Oxidative phosphorylation: 2, 5
- tRNA Charging: 2, 2
- Nitrogen metabolism: 2, 1
- Sulfur metabolism: 2, 4
- Benzoate degradation: 1, 1
- Miscellaneous: 1, 0
- Selenoamino acid metabolism: 1, 1
- Biosynthesis of siderophore group nonribosomal peptides: 1, 1
- Lipoate metabolism: 1, 2
- Others: 1, 1